SRR9219977.asm1 (Gibbons-Lab/2021_microbiome_course_data): Membrane Lipid Metabolism
Organism: an organism or community that the file does not name
34 reactions and 5 genes.
The model file names no subsystems; reactions are grouped by the subsystem or pathway that their identifiers have in BiGG, VMH, KEGG or MetaCyc, so a group may be only a fragment of its pathway.

1. Acetyl-CoA C-acyltransferase (hexanoyl-CoA) (r), EC 2.3.1.9
   Acetyl-CoA + Hexanoyl-CoA (n-C6:0CoA) <-> 3-Oxooctanoyl-CoA + Coenzyme A  (cytosol)

2. 3-hydroxyacyl-CoA dehydrogenase (3-oxooctanoyl-CoA), EC 1.1.1.211, 1.1.1.35
   3-Oxooctanoyl-CoA + H+ + Nicotinamide adenine dinucleotide - reduced <-> (S)-3-Hydroxyoctanoyl-CoA + Nicotinamide adenine dinucleotide  (cytosol)
   Genes: k141_114_239

3. 3-hydroxyacyl-CoA dehydratase (3-hydroxyoctanoyl-CoA), EC 4.2.1.17, 4.2.1.74
   (S)-3-Hydroxyoctanoyl-CoA <-> H2O + Trans-Oct-2-enoyl-CoA  (cytosol)
   Genes: k141_114_239

4. 3-hydroxyacyl-CoA dehydrogenase (3-oxooctanoyl-CoA), EC 1.1.1.211, 1.1.1.35
   (S)-3-Hydroxyoctanoyl-CoA + Nicotinamide adenine dinucleotide -> 3-Oxooctanoyl-CoA + H+ + Nicotinamide adenine dinucleotide - reduced  (cytosol)
   Genes: k141_114_239

5. Acetyl-CoA carboxylase, EC 6.4.1.2
   Acetyl-CoA + ATP + Bicarbonate -> ADP + H+ + Malonyl CoA + Phosphate  (cytosol)
   Genes: k141_448_239 or k141_448_240 or (k141_448_239 and k141_448_240)

6. Malonyl-CoA-ACP transacylase, EC 2.3.1.-, 2.3.1.0, 2.3.1.39, 2.3.1.85, 2.3.1.86
   Acyl carrier protein + Malonyl CoA <-> Coenzyme A + Malonyl-[acyl-carrier protein]  (cytosol)
   Genes: k141_448_238

7. Acyl-CoA dehydrogenase (hexadecanoyl-CoA), EC 1.3.3.6, 1.3.8.7, 1.3.8.8, 1.3.8.9, 1.3.99.-, 1.3.99.3
   Flavin adenine dinucleotide oxidized + Palmitoyl-CoA (n-C16:0CoA) <-> Flavin adenine dinucleotide reduced + Trans-Hexadec-2-enoyl-CoA  (cytosol)

8. 3-cis-2-trans-enoyl-CoA isomerase, EC 5.3.3.8
   Hexadecenoyl-CoA (n-C16:1CoA) <-> Trans-Hexadec-2-enoyl-CoA  (cytosol)
   Genes: k141_114_239

9. 3-hydroxyacyl-CoA dehydratase (3-hydroxyhexadecanoyl-CoA), EC 4.2.1.17, 4.2.1.74
   (S)-3-Hydroxyhexadecanoyl-CoA <-> H2O + Trans-Hexadec-2-enoyl-CoA  (cytosol)
   Genes: k141_114_239

10. Acetyl-CoA:oxalate CoA-transferase
   Acetyl-CoA + Oxalate <-> Acetate + Oxalyl-CoA  (cytosol)
   Genes: k141_324_72

11. 3-cis-2-trans-enoyl-CoA isomerase, EC 5.3.3.8
   Tetradecenoyl-CoA (n-C14:1CoA) <-> Trans-Tetradec-2-enoyl-CoA  (cytosol)
   Genes: k141_114_239

12. 3-hydroxyacyl-CoA dehydratase (3-hydroxytetradecanoyl-CoA), EC 4.2.1.17, 4.2.1.74
   (S)-3-Hydroxytetradecanoyl-CoA <-> H2O + Trans-Tetradec-2-enoyl-CoA  (cytosol)
   Genes: k141_114_239

13. 3-cis-2-trans-enoyl-CoA isomerase, EC 5.3.3.8
   Octadecenoyl-CoA (n-C18:1CoA) <-> Trans-Octadec-2-enoyl-CoA  (cytosol)
   Genes: k141_114_239

14. 3-hydroxyacyl-CoA dehydratase (3-hydroxyoctadecanoyl-CoA), EC 4.2.1.134, 4.2.1.17
   (S)-3-Hydroxyoctadecanoyl-CoA <-> H2O + Trans-Octadec-2-enoyl-CoA  (cytosol)
   Genes: k141_114_239

15. 3-hydroxyacyl-CoA dehydrogenase (3-hydroxyacyl-CoA dehydrogenase (3-oxovaleryl-CoA))
   3-Ocopentanoyl-CoA + H+ + Nicotinamide adenine dinucleotide - reduced <-> 3-Hydroxypentoyl-CoA + Nicotinamide adenine dinucleotide  (cytosol)
   Genes: k141_114_239

16. 3-hydroxyacyl-CoA dehydratase (3-hydroxypentanoyl-CoA)
   3-Hydroxypentoyl-CoA <-> H2O + Pent-2-enoyl-CoA  (cytosol)
   Genes: k141_114_239

17. 3-hydroxyacyl-CoA dehydratase (3-hydroxybutanoyl-CoA), EC 4.2.1.150, 4.2.1.17, 4.2.1.55
   (S)-3-Hydroxybutanoyl-CoA <-> Crotonoyl-CoA + H2O  (cytosol)
   Genes: k141_114_239

18. 3-hydroxyacyl-CoA dehydratase (3-hydroxyhexanoyl-CoA), EC 4.2.1.17, 4.2.1.74
   (S)-3-Hydroxyhexanoyl-CoA <-> H2O + Trans-Hex-2-enoyl-CoA  (cytosol)
   Genes: k141_114_239

19. 3-hydroxyacyl-CoA dehydratase (3-hydroxydecanoyl-CoA), EC 4.2.1.17, 4.2.1.74
   (S)-3-Hydroxydecanoyl-CoA <-> Trans-Dec-2-enoyl-CoA + H2O  (cytosol)
   Genes: k141_114_239

20. 3-hydroxyacyl-CoA dehydratase (3-hydroxydodecanoyl-CoA), EC 4.2.1.17, 4.2.1.74
   (S)-3-Hydroxydodecanoyl-CoA <-> Trans-Dodec-2-enoyl-CoA + H2O  (cytosol)
   Genes: k141_114_239

21. 3-hydroxyacyl-CoA dehydrogenase (acetoacetyl-CoA), EC 1.1.1.35
   Acetoacetyl-CoA + H+ + Nicotinamide adenine dinucleotide - reduced <-> (S)-3-Hydroxybutanoyl-CoA + Nicotinamide adenine dinucleotide  (cytosol)
   Genes: k141_114_239

22. 3-hydroxyacyl-CoA dehydrogenase (acetoacetyl-CoA), EC 1.1.1.35
   (S)-3-Hydroxybutanoyl-CoA + Nicotinamide adenine dinucleotide -> Acetoacetyl-CoA + H+ + Nicotinamide adenine dinucleotide - reduced  (cytosol)
   Genes: k141_114_239

23. 3-hydroxyacyl-CoA dehydrogenase (3-oxohexanoyl-CoA), EC 1.1.1.211, 1.1.1.35
   3-Oxohexanoyl-CoA + H+ + Nicotinamide adenine dinucleotide - reduced <-> (S)-3-Hydroxyhexanoyl-CoA + Nicotinamide adenine dinucleotide  (cytosol)
   Genes: k141_114_239

24. 3-hydroxyacyl-CoA dehydrogenase (3-oxohexanoyl-CoA), EC 1.1.1.211, 1.1.1.35
   (S)-3-Hydroxyhexanoyl-CoA + Nicotinamide adenine dinucleotide -> 3-Oxohexanoyl-CoA + H+ + Nicotinamide adenine dinucleotide - reduced  (cytosol)
   Genes: k141_114_239

25. 3-hydroxyacyl-CoA dehydrogenase (3-oxodecanoyl-CoA), EC 1.1.1.211, 1.1.1.35
   3-Oxodecanoyl-CoA + H+ + Nicotinamide adenine dinucleotide - reduced <-> (S)-3-Hydroxydecanoyl-CoA + Nicotinamide adenine dinucleotide  (cytosol)
   Genes: k141_114_239

26. 3-hydroxyacyl-CoA dehydrogenase (3-oxodecanoyl-CoA), EC 1.1.1.211, 1.1.1.35
   (S)-3-Hydroxydecanoyl-CoA + Nicotinamide adenine dinucleotide -> 3-Oxodecanoyl-CoA + H+ + Nicotinamide adenine dinucleotide - reduced  (cytosol)
   Genes: k141_114_239

27. 3-hydroxyacyl-CoA dehydrogenase (3-oxododecanoyl-CoA), EC 1.1.1.211, 1.1.1.35
   3-Oxododecanoyl-CoA + H+ + Nicotinamide adenine dinucleotide - reduced <-> (S)-3-Hydroxydodecanoyl-CoA + Nicotinamide adenine dinucleotide  (cytosol)
   Genes: k141_114_239

28. 3-hydroxyacyl-CoA dehydrogenase (3-oxododecanoyl-CoA), EC 1.1.1.211, 1.1.1.35
   (S)-3-Hydroxydodecanoyl-CoA + Nicotinamide adenine dinucleotide -> 3-Oxododecanoyl-CoA + H+ + Nicotinamide adenine dinucleotide - reduced  (cytosol)
   Genes: k141_114_239

29. 3-hydroxyacyl-CoA dehydrogenase (3-oxotetradecanoyl-CoA), EC 1.1.1.211, 1.1.1.35
   3-Oxotetradecanoyl-CoA + H+ + Nicotinamide adenine dinucleotide - reduced <-> (S)-3-Hydroxytetradecanoyl-CoA + Nicotinamide adenine dinucleotide  (cytosol)
   Genes: k141_114_239

30. 3-hydroxyacyl-CoA dehydrogenase (3-oxotetradecanoyl-CoA), EC 1.1.1.211, 1.1.1.35
   (S)-3-Hydroxytetradecanoyl-CoA + Nicotinamide adenine dinucleotide -> 3-Oxotetradecanoyl-CoA + H+ + Nicotinamide adenine dinucleotide - reduced  (cytosol)
   Genes: k141_114_239

31. 3-hydroxyacyl-CoA dehydrogenase (3-oxohexadecanoyl-CoA), EC 1.1.1.211, 1.1.1.35
   3-Oxohexadecanoyl-CoA + H+ + Nicotinamide adenine dinucleotide - reduced <-> (S)-3-Hydroxyhexadecanoyl-CoA + Nicotinamide adenine dinucleotide  (cytosol)
   Genes: k141_114_239

32. 3-hydroxyacyl-CoA dehydrogenase (3-oxohexadecanoyl-CoA), EC 1.1.1.211, 1.1.1.35
   (S)-3-Hydroxyhexadecanoyl-CoA + Nicotinamide adenine dinucleotide -> 3-Oxohexadecanoyl-CoA + H+ + Nicotinamide adenine dinucleotide - reduced  (cytosol)
   Genes: k141_114_239

33. 3-hydroxyacyl-CoA dehydrogenase (3-oxooctadecanoyl-CoA), peroxisomal, EC 1.1.1.35
   3-Oxooctadecanoyl-CoA + H+ + Nicotinamide adenine dinucleotide - reduced <-> (S)-3-Hydroxyoctadecanoyl-CoA + Nicotinamide adenine dinucleotide  (cytosol)
   Genes: k141_114_239

34. 3-hydroxyacyl-CoA dehydrogenase (3-oxooctadecanoyl-CoA), EC 1.1.1.35
   (S)-3-Hydroxyoctadecanoyl-CoA + Nicotinamide adenine dinucleotide -> 3-Oxooctadecanoyl-CoA + H+ + Nicotinamide adenine dinucleotide - reduced  (cytosol)
   Genes: k141_114_239